One subsystem of AGORA2 Escherichia coli 042, a genome-scale metabolic model of Escherichia coli 042, version 2.01: 8 reactions and 11 genes.

1. 2-Dehydro-3-deoxy-L-arabinonate hydro-lyase, EC 4.2.1.43
   2-Dehydro-3-deoxy-L-pentonate => 2,5-Dioxopentanoate + H2O  (cytosol)
   Genes: EC042_RS12265 or WP_000048190.1

2. L-ascorbate 6-phosphate lactonase, EC 3.1.1.-
   L-ascorbate-6-phosphate + H2O => 3-keto-L-gulonate-6-phosphate + H+  (cytosol)
   Genes: EC042_RS24930 or EC042_RS24935

3. galactarate dehydratase, EC 4.2.1.42
   D-Galactarate => 5-Dehydro-4-deoxy-D-glucarate + H2O  (cytosol)
   Genes: EC042_RS22170 or WP_001226594.1

4. 5-dehydro-4-deoxyglucarate aldolase, EC 4.1.2.20
   5-Dehydro-4-deoxy-D-glucarate => 2-Hydroxy-3-oxopropanoate + Pyruvate  (cytosol)
   Genes: EC042_RS18195

5. 2-dehydro-3-deoxyglucarate aldolase (EC 4.1.2.20)
   2-Hydroxy-3-oxopropanoate + Pyruvate <=> 2-Dehydro-3-deoxy-D-glucarate  (cytosol)
   Genes: EC042_RS18195

6. glucarate dehydratase, EC 4.2.1.40
   D-glucarate(2-) => 5-Dehydro-4-deoxy-D-glucarate + H2O  (cytosol)
   Genes: EC042_RS15950 or WP_000211749.1 or WP_000098243.1

7. D-glucarate hydro-lyase, EC 4.2.1.40
   D-glucarate(2-) => 2-Dehydro-3-deoxy-D-glucarate + H2O  (cytosol)
   Genes: WP_000098243.1 or WP_000211749.1 or EC042_RS15950

8. L-Gulono-1,4-lactone lactonohydrolase
   L-gulono-1,4-lactone + H2O <=> L-gulonate + H+  (cytosol)
   Genes: WP_000635534.1

Genes: EC042_RS12265, WP_000048190.1, EC042_RS18195, EC042_RS24930, EC042_RS24935, EC042_RS22170, WP_001226594.1, EC042_RS15950, WP_000211749.1, WP_000098243.1, WP_000635534.1

Subsystem: Ascorbate and aldarate metabolism